Lysine metabolism in an organism or community that the file does not name
Subsystem of bin_19 (hariszaf/microbetag), a genome-scale metabolic model of an organism or community that the file does not name. It holds 10 reactions and 7 genes.
The model file names no subsystems; reactions are grouped by the subsystem or pathway that their identifiers have in BiGG, VMH, KEGG or MetaCyc, so a group may be only a fragment of its pathway.

1. L-aminoadipate-semialdehyde dehydrogenase (NADH) (AASAD3), EC 1.2.1.31
   L 2 Aminoadipate 6 semialdehyde + H2O + NAD+ => L 2 Aminoadipate + 2 H+ + NADH  (cytosol)

2. 2 aminoadipate transaminase (AATA), EC 2.6.1.39
   2 Oxoadipate + L-Glutamate <=> L 2 Aminoadipate + 2-Oxoglutarate  (cytosol)
   Genes: bin_19_peg_2561

3. 5-aminopentanoate:2-oxoglutarate aminotransferase (APTNAT), EC 2.6.1.48
   5-Aminopentanoate + 2-Oxoglutarate <=> L-Glutamate + 5-Oxopentanoate  (cytosol)
   Genes: bin_19_peg_175

4. Glutarate-semialdehyde:NAD+ oxidoreductase (OXPTNDH), EC 1.2.1.20
   H2O + NAD+ + 5-Oxopentanoate <=> Glutarate + 2 H+ + NADH  (cytosol)

5. Glutaryl-CoA synthetase (GLCOAS), EC 6.2.1.6
   ATP + CoA + Glutarate => ADP + Glutaryl-CoA mitochondria + Phosphate  (cytosol)
   Genes: bin_19_peg_2887

6. Glutaryl CoAdihydrolipoamide S succinyltransferase (GLCOASYNT), EC 2.3.1.61
   S-Glutaryldihydrolipoamide + CoA <=> Dihydrolipoamide + Glutaryl-CoA mitochondria  (cytosol)
   Genes: bin_19_peg_487 or bin_19_peg_488

7. Cadaverine aminotranferase (DAPAT)
   1,5-Diaminopentane + 2-Oxoglutarate => L-Glutamate + H2O + H+ + Piperideine  (cytosol)

8. Piperideine dehydrogenase (PPRDNDH), EC 1.5.1
   2 H2O + NAD+ + Piperideine => 5-Aminopentanoate + H+ + NADH  (cytosol)
   Genes: bin_19_peg_1896

9. Lysine racemase (LYSRC), EC 5.1.1.5, 5.1.1.9
   L-Lysine <=> D-Lysine  (cytosol)
   Genes: bin_19_peg_138

10. 2 Oxoadipatelipoamde 2 oxidoreductase decarboxylating and acceptor succinylating (OXOADLR), EC 1.2.4.2
   2 Oxoadipate + H+ + Lipoamide => S-Glutaryldihydrolipoamide + CO2  (cytosol)
   Genes: bin_19_peg_488